One subsystem of AGORA2 Helicobacter pylori CPY1313, a genome-scale metabolic model of Helicobacter pylori CPY1313, version 2.01: 3 reactions and 4 genes.
Reactions are grouped by the subsystem they have in other AGORA2 strains.

reaction | equation | compartment | EC | gene rule | PMID
Inositol-1, 4, 5-Trisphosphate 3-Kinase | ATP + 1D-myo-inositol 1,4,5-trisphosphate(6-) -> ADP + H+ + 1D-myo-inositol 1,3,4,5-tetrakisphosphate(8-) | cytoplasm | - | WP_000833927.1 or AYS61_RS04265 | -
myo-Inositol-hexakisphosphate 6-phosphohydrolase | H2O + myo-inositol hexakisphosphate(12-) <-> myo-inositol 1,3,4,5,6-pentakisphosphate(10-) + phosphate | cytoplasm | - | AYS61_RS01540 | -
ATP:1-phosphatidyl-1D-myo-inositol-4-phosphate 5-phosphotransferase | ATP + 1-phosphatidyl-1D-myo-inositol 4-phosphate(3-) <-> ADP + H+ + phosphatidylinositol 4,5-bisphosphate | cytoplasm | - | WP_000264667.1 | -

Subsystem: Inositol phosphate metabolism